L_lactis_310 (DriesClose/Validation-PaRMMoSaHN): indole-3-acetate biosynthesis III (bacteria)
Organism: an organism or community that the file does not name
7 reactions and 1 gene.

- H2O + Acetamide => NH3 + Acetate in the cytosol. Acetamide amidohydrolase (EC 3.5.1.4), encoded by MAHDIM_01415.
- H2O + H+ + 2-Phenylacetamide => NH3 + PACT in the cytosol. 2-phenylacetamide amidohydrolase (EC 3.5.1.4), encoded by MAHDIM_01415.
- H2O + Indole-3-acetamide => NH3 + Indoleacetate in the cytosol. Indole-3-acetamide amidohydrolase (EC 3.5.1.4), encoded by MAHDIM_01415.
- H2O + 4-Guanidinobutanamide => NH3 + 4-Guanidinobutanoate in the cytosol. 4-Guanidinobutanamide amidohydrolase (EC 3.5.1.4), encoded by MAHDIM_01415.
- H2O + Acrylamide => NH3 + Acrylate in the cytosol. AMID5 (EC 3.5.1.4), encoded by MAHDIM_01415.
- H2O + Benzamide => NH3 + Benzoate in the cytosol. Acylamide aminohydrolase (EC 3.5.1.4), encoded by MAHDIM_01415.
- H2O + Monocarboxylic acid amide => NH3 + Carboxylic acid in the cytosol. Monocarboxylic acid amide amidohydrolase (EC 3.5.1.4), encoded by MAHDIM_01415.